One subsystem of JX_bin_16_pep (JianfengLiu1/Biohydrogen_GEMs_iMeta), a genome-scale metabolic model of an organism or community that the file does not name: 6 reactions and 5 genes.
The model file names no subsystems; reactions are grouped by the subsystem or pathway that their identifiers have in BiGG, VMH, KEGG or MetaCyc, so a group may be only a fragment of its pathway.

1. Acyl-CoA dehydrogenase (butanoyl-CoA), EC 1.3.1.44, 1.3.1.9, 1.3.99.2
   Crotonoyl-CoA + H+ + Nicotinamide adenine dinucleotide - reduced => Butanoyl-CoA + Nicotinamide adenine dinucleotide  (cytosol)
   Genes: JX_bin_16_GM000594 or JX_bin_16_GM000617
   KEGG R01171; MetaNetX MNXR95305

2. Acyl-CoA dehydrogenase (hexanoyl-CoA), EC 1.3.1.44
   H+ + Trans-Hex-2-enoyl-CoA + Nicotinamide adenine dinucleotide - reduced <=> Hexanoyl-CoA (n-C6:0CoA) + Nicotinamide adenine dinucleotide  (cytosol)
   Genes: JX_bin_16_GM000594
   MetaNetX MNXR95308

3. Acyl-CoA dehydrogenase (octanoyl-CoA), EC 1.3.99.3
   Nicotinamide adenine dinucleotide + Octanoyl-CoA (n-C8:0CoA) <=> H+ + Nicotinamide adenine dinucleotide - reduced + Trans-Oct-2-enoyl-CoA  (cytosol)
   Genes: JX_bin_16_GM000594
   MetaNetX MNXR95310

4. Fatty acid  CoA ligase  tetradecanoate
   ATP + Coenzyme A + Tetradecanoate (n-C14:0) => AMP + Diphosphate + Tetradecanoyl-CoA (n-C14:0CoA)  (cytosol)
   Genes: JX_bin_16_GM000758
   MetaNetX MNXR99145

5. Acyl-CoA dehydrogenase (tetradecanoyl-CoA), EC 1.3.99.3
   Nicotinamide adenine dinucleotide + Tetradecanoyl-CoA (n-C14:0CoA) <=> H+ + Nicotinamide adenine dinucleotide - reduced + Trans-Tetradec-2-enoyl-CoA  (cytosol)
   Genes: JX_bin_16_GM000594
   MetaNetX MNXR95315

6. HBCH
   (S)-3-Hydroxybutanoyl-CoA + 4 H+ => Crotonyl-CoA + H2O  (cytosol)
   Genes: JX_bin_16_GM000595 or JX_bin_16_GM001564

Genes: JX_bin_16_GM000594, JX_bin_16_GM000617, JX_bin_16_GM000758, JX_bin_16_GM000595, JX_bin_16_GM001564

Subsystem: Fatty Acid Degradation